One subsystem of Path2Models BMID000000141319, a genome-scale metabolic model of Staphylococcus aureus (strain Newman): 22 reactions and 20 genes.
The model assigns no subsystems; reactions are grouped by the KEGG pathway of their KEGG reaction, so a group may be only a fragment of its pathway. Arrows are two-way because the pipeline did not curate directions.

1. D-fructose-1,6-bisphosphate D-glyceraldehyde-3-phosphate-lyase (glycerone-phosphate-forming), EC 4.1.2.13
   D-fructofuranose 1,6-bisphosphate(4-) ⇌ D-glyceraldehyde 3-phosphate + glycerone phosphate  (intracellular)
   Genes: NWMN_2029 or NWMN_2503

2. 2-deoxy-D-ribose-5-phosphate acetaldehyde-lyase (D-glyceraldehyde-3-phosphate-forming), EC 4.1.2.4
   D-glyceraldehyde 3-phosphate + acetaldehyde ⇌ 2-deoxy-D-ribofuranose 5-phosphate(2-)  (intracellular)
   Genes: NWMN_0082 or NWMN_2041

3. R02750, EC 2.7.1.15
   H(+) + 2-deoxy-D-ribofuranose 5-phosphate(2-) + ADP ⇌ ATP + Deoxyribose  (intracellular)
   Genes: NWMN_0202

4. 2-deoxy-D-ribose 1-phosphate 1,5-phosphomutase, EC 5.4.2.7
   2-deoxy-alpha-D-ribose 1-phosphate(2-) ⇌ 2-deoxy-D-ribofuranose 5-phosphate(2-)  (intracellular)
   Genes: NWMN_0083

5. Sedoheptulose-7-phosphate:D-glyceraldehyde-3-phosphate glycolaldehyde transferase, EC 2.2.1.1
   sedoheptulose 7-phosphate(2-) + D-glyceraldehyde 3-phosphate ⇌ D-xylulose 5-phosphate(2-) + D-ribose 5-phosphate  (intracellular)
   Genes: NWMN_1254

6. ATP:D-ribose-5-phosphate diphosphotransferase, EC 2.7.6.1
   H(+) + AMP + 5-phosphoribosyl diphosphate ⇌ ATP + D-ribose 5-phosphate  (intracellular)
   Genes: NWMN_0463

7. D-Ribose 1,5-phosphomutase, EC 5.4.2.2, 5.4.2.7
   alpha-D-ribose 1-phosphate(2-) ⇌ D-ribose 5-phosphate  (intracellular)
   Genes: NWMN_0083 or NWMN_2388

8. ATP:D-ribose 5-phosphotransferase, EC 2.7.1.15
   H(+) + ADP + D-ribose 5-phosphate ⇌ ATP + beta-D-ribose  (intracellular)
   Genes: NWMN_0202

9. D-ribose-5-phosphate aldose-ketose-isomerase, EC 5.3.1.20, 5.3.1.6
   D-ribulose 5-phosphate(2-) ⇌ D-ribose 5-phosphate  (intracellular)
   Genes: NWMN_2237

10. D-Ribulose-5-phosphate 3-epimerase, EC 5.1.3.1
   D-xylulose 5-phosphate(2-) ⇌ D-ribulose 5-phosphate(2-)  (intracellular)
   Genes: NWMN_1132

11. 6-phospho-D-gluconate:NADP+ 2-oxidoreductase (decarboxylating), EC 1.1.1.-, 1.1.1.44
   CO(2) + D-ribulose 5-phosphate(2-) + NADPH ⇌ 6-phosphonatooxy-D-gluconate + NADP(+)  (intracellular)
   Genes: NWMN_1417

12. ATP:D-Gluconate 6-phosphotransferase, EC 2.7.1.12
   H(+) + 6-phosphonatooxy-D-gluconate + ADP ⇌ ATP + D-gluconate  (intracellular)
   Genes: NWMN_2402

13. D-glucose-6-phosphate:NADP+ 1-oxidoreductase, EC 1.1.1.49
   H(+) + 6-O-phosphono-D-glucono-1,5-lactone + NADPH ⇌ NADP(+) + beta-D-glucose 6-phosphate(2-)  (intracellular)
   Genes: NWMN_1412

14. alpha-D-Glucose 6-phosphate ketol-isomerase, EC 5.1.3.15, 5.3.1.9
   alpha-D-glucose 6-phosphate(2-) ⇌ beta-D-glucose 6-phosphate(2-)  (intracellular)
   Genes: NWMN_0833

15. D-arabino-hex-3-ulose-6-phosphate formaldehyde-lyase (D-ribulose-5-phosphate-forming), EC 4.1.2.-, 4.1.2.43
   D-ribulose 5-phosphate(2-) + formaldehyde ⇌ D-arabino-hex-3-ulose 6-phosphate(2-)  (intracellular)
   Genes: NWMN_0533

16. D-arabino-hex-3-ulose-6-phosphate isomerase, EC 5.3.1.27
   beta-D-fructofuranose 6-phosphate(2-) ⇌ D-arabino-hex-3-ulose 6-phosphate(2-)  (intracellular)
   Genes: NWMN_0534

17. D-Fructose 6-phosphate:D-glyceraldehyde-3-phosphate glycolaldehyde transferase, EC 2.2.1.1
   D-xylulose 5-phosphate(2-) + D-erythrose 4-phosphate(2-) ⇌ D-glyceraldehyde 3-phosphate + beta-D-fructofuranose 6-phosphate(2-)  (intracellular)
   Genes: NWMN_1254

18. sedoheptulose-7-phosphate:D-glyceraldehyde-3-phosphate glyceronetransferase, EC 2.2.1.2
   D-erythrose 4-phosphate(2-) + beta-D-fructofuranose 6-phosphate(2-) ⇌ sedoheptulose 7-phosphate(2-) + D-glyceraldehyde 3-phosphate  (intracellular)
   Genes: NWMN_1672

19. ATP:D-fructose-6-phosphate 1-phosphotransferase, EC 2.7.1.11
   H(+) + D-fructofuranose 1,6-bisphosphate(4-) + ADP ⇌ ATP + beta-D-fructofuranose 6-phosphate(2-)  (intracellular)
   Genes: NWMN_1593 or NWMN_2414

20. D-Fructose-1,6-bisphosphate 1-phosphohydrolase, EC 3.1.3.11
   H2O + D-fructofuranose 1,6-bisphosphate(4-) ⇌ beta-D-fructofuranose 6-phosphate(2-) + phosphate  (intracellular)
   Genes: NWMN_2414 or NWMN_1593

21. alpha-D-Glucose 6-phosphate ketol-isomerase, EC 5.3.1.9
   beta-D-fructofuranose 6-phosphate(2-) ⇌ alpha-D-glucose 6-phosphate(2-)  (intracellular)
   Genes: NWMN_0833

22. ADP:D-fructose-6-phosphate 1-phosphotransferase, EC 2.7.1.146
   H(+) + AMP + D-fructofuranose 1,6-bisphosphate(4-) ⇌ ADP + beta-D-fructofuranose 6-phosphate(2-)  (intracellular)
   Genes: NWMN_1593 or NWMN_2414

Genes: NWMN_2029, NWMN_2503, NWMN_1593, NWMN_2414, NWMN_0833, NWMN_0202, NWMN_0083, NWMN_0082, NWMN_2041, NWMN_0463, NWMN_2388, NWMN_1254, NWMN_2237, NWMN_1132, NWMN_1417, NWMN_1412, NWMN_2402, NWMN_1672, NWMN_0533, NWMN_0534

Subsystem: Pentose phosphate pathway